Achromobacter xylosoxidans GCA_001815885.1 (cristalzucsd/Achromobacter_xylosoxidans): Reactions with no subsystem
Organism: Achromobacter xylosoxidans
17 reactions and 7 genes.

1. Superoxide dismutase, EC 1.15.1.1
   2 H+ + 2 Superoxide anion => O2 + Hydrogen peroxide  (periplasm)
   Genes: G_OFS42269__46__1 [OFS42269.1] or G_OFS42269__46__1 [OFS42269.1] or G_OFS55395__46__1 [OFS55395.1] or G_OFS51953__46__1 [OFS51953.1]

2. DsbC:glutathione thiotransferase
   Protein disulfide isomerase II (oxidized) + 2 Reduced glutathione => Protein disulfide isomerase II (reduced) + Oxidized glutathione  (periplasm)
   Genes: G_OFS41277__46__1 [OFS41277.1]

3. NADH peroxidase, EC 1.11.1.1
   H+ + Hydrogen peroxide + NADH => NAD+ + 2 H2O  (cytoplasm)
   Genes: G_OFS26509__46__1 [OFS26509.1]

4. Aminopeptidase
   H2O + L alanylglycine <=> L-Alanine + Glycine  (cytoplasm)

5. E. coli biomass objective function (iML1515) - core - with 75.37 GAM estimate
   0.000714625 10-Formyltetrahydrofolate [cytoplasm] + 0.000714625 Pyridoxal 5'-phosphate [cytoplasm] + 0.000492846 Two disacharide linked murein units, tripeptide crosslinked tetrapeptide (A2pm->D-ala) (middle of chain) [periplasm] + 0.192098 L-Threonine [cytoplasm] + 0.000714625 Reduced glutathione [cytoplasm] + 0.000714625 Thiamine diphosphate [cytoplasm] + 0.000255337 Nickel [cytoplasm] + 0.000546247 Manganese [cytoplasm] + 2.24322e-05 Molybdopterin guanine dinucleotide [cytoplasm] + 0.000714625 Siroheme [cytoplasm] + 0.279582 L-Serine [cytoplasm] + 0.176177 CTP [cytoplasm] + 0.000894083 Acetyl-CoA [cytoplasm] + 0.237993 L-Arginine [cytoplasm] + 0.315858 L-Aspartate [cytoplasm] + 0.00109567 Two linked disacharide tripeptide murein units (uncrosslinked, middle of chain) [periplasm] + 0.000714625 5-Methyltetrahydrofolate [cytoplasm] + 0.00586762 NAD+ [cytoplasm] + 0.00685773 Magnesium [cytoplasm] + 0.438244 L-Methionine [cytoplasm] + 0.010287 Ammonium [cytoplasm] + 0.000714625 Chorismate [cytoplasm] + 0.000269566 Zinc [cytoplasm] + 0.000714625 Ubiquinol-8 [cytoplasm] + 0.550902 L-Tyrosine [cytoplasm] + 0.0116256 L-Cysteine [cytoplasm] + 0.000714625 S-Adenosyl-L-methionine [cytoplasm] + 0.280834 L-Tryptophan [cytoplasm] + 0.111063 L-Lysine [cytoplasm] + 75.4606 ATP [cytoplasm] + 0.000714625 5,6,7,8-Tetrahydrofolate [cytoplasm] + 0.0197853 DTTP [cytoplasm] + 0.126409 Phosphatidylethanolamine (dihexadecanoyl, n-C16:0) [periplasm] + 0.0303372 Phosphatidylglycerol (dihexadecanoyl, n-C16:0) [periplasm] + 0.302691 Glycogen [cytoplasm] + 0.0417704 DCTP [cytoplasm] + 0.00842653 Cardiolipin (tetrahexadecanoyl, n-C16:0) [periplasm] + 0.000282021 Cardiolipin (tetraoctadec-11-enoyl, n-C18:1) [periplasm] + 0.00423127 Phosphatidylethanolamine (dioctadec-11-enoyl, n-C18:1) [periplasm] + 1.97629e-05 Co2+ [cytoplasm] + 0.0834495 UTP [cytoplasm] + 0.154303 Potassium [cytoplasm] + 0.00530832 Fe2+ [cytoplasm] + 0.0197611 DATP [cytoplasm] + 0.00143246 NADP+ [cytoplasm] + 0.169985 L-Glutamate [cytoplasm] + 0.385286 L-Isoleucine [cytoplasm] + 0.000714625 Heme O [cytoplasm] + 0.00438347 Two linked disacharide tetrapeptide murein units (uncrosslinked, middle of chain) [periplasm] + 0.0839953 L-Glutamine [cytoplasm] + 0.00101551 Phosphatidylglycerol (dioctadec-11-enoyl, n-C18:1) [periplasm] + 0.00617235 Iron (Fe3+) [cytoplasm] + 2.24322e-05 Molybdopterin cytosine dinucleotide [cytoplasm] + 0.166992 L-Alanine [cytoplasm] + 0.537977 L-Phenylalanine [cytoplasm] + 0.000714625 5,10-Methylenetetrahydrofolate [cytoplasm] + 0.000560476 Copper [cytoplasm] + 0.000176253 Undecaprenyl diphosphate [cytoplasm] + 0.0152015 KDO(2)-lipid IV(A) [extracellular] + 70.457 H2O [cytoplasm] + 0.00411464 Calcium [cytoplasm] + 0.0813022 Glycine [cytoplasm] + 9.93425e-05 Malonyl CoA [cytoplasm] + 0.00443805 Two disacharide linked murein units, tetrapeptide corsslinked tetrapeptide (A2pm->D-ala) (middle of chain) [periplasm] + 0.00411464 Chloride [cytoplasm] + 0.00802618 Phosphatidylethanolamine (dihexadec-9enoyl, n-C16:1) [periplasm] + 0.00822014 L-Histidine [cytoplasm] + 2.05534e-05 [2Fe-2S] iron-sulfur cluster [cytoplasm] + 0.000714625 Riboflavin [cytoplasm] + 0.00192628 Phosphatidylglycerol (dihexadec-9-enoyl, n-C16:1) [periplasm] + 0.00342926 Sulfate [cytoplasm] + 0.106617 Putrescine [cytoplasm] + 0.17603 GTP [cytoplasm] + 6.4092e-06 Biotin [cytoplasm] + 0.000714625 Protoheme [cytoplasm] + 0.00107354 NADPH [cytoplasm] + 0.241178 L-Valine [cytoplasm] + 0.319096 L-Proline [cytoplasm] + 5.53361e-06 Molybdate [cytoplasm] + 0.000205534 [4Fe-4S] iron-sulfur cluster [cytoplasm] + 0.000144207 NADH [cytoplasm] + 0.00184585 CoA [cytoplasm] + 0.192098 L-Asparagine [cytoplasm] + 0.315858 L-Leucine [cytoplasm] + 0.00054824 Three disacharide linked murein units (tetrapeptide crosslinked tetrapeptide (A2pm->D-ala) & tetrapeptide corsslinked tetrapeptide (A2pm->D-ala)) (middle of chain) [periplasm] + 0.0417354 DGTP [cytoplasm] + 0.000714625 FAD [cytoplasm] + 0.000314051 Succinyl-CoA [cytoplasm] + 0.000535079 Cardiolipin (tetrahexadec-9-enoyl, n-C16:1) [periplasm] => 75.3772 H+ [cytoplasm] + 75.3772 ADP [cytoplasm] + 75.3741 Phosphate [cytoplasm] + 0.642056 Diphosphate [cytoplasm]

6. Aminopeptidase
   H2O + Ala Gln <=> L-Glutamine + L-Alanine  (cytoplasm)

7. Aminopeptidase
   H2O + Ala L glu L <=> L-Glutamate + L-Alanine  (cytoplasm)

8. Aminopeptidase
   H2O + Ala His <=> L-Alanine + L-Histidine  (cytoplasm)

9. Aminopeptidase
   H2O + Ala Leu <=> L-Alanine + L-Leucine  (cytoplasm)

10. Aminopeptidase
   H2O + Ala L Thr L <=> L-Threonine + L-Alanine  (cytoplasm)

11. Aminopeptidase
   H2O + Met L ala L <=> L-Methionine + L-Alanine  (cytoplasm)

12. E. coli biomass objective function (iML1515) - WT - with 75.37 GAM estimate
   0.000223 10-Formyltetrahydrofolate [cytoplasm] + 0.000223 Pyridoxal 5'-phosphate [cytoplasm] + 0.000605 Two disacharide linked murein units, tripeptide crosslinked tetrapeptide (A2pm->D-ala) (middle of chain) [periplasm] + 0.246506 L-Threonine [cytoplasm] + 0.000223 Adenosylcobalamin [cytoplasm] + 0.000223 Reduced glutathione [cytoplasm] + 0.000223 Thiamine diphosphate [cytoplasm] + 0.000307 Nickel [cytoplasm] + 0.000658 Manganese [cytoplasm] + 7e-06 Molybdopterin guanine dinucleotide [cytoplasm] + 0.000223 Siroheme [cytoplasm] + 0.209684 L-Serine [cytoplasm] + 0.129799 CTP [cytoplasm] + 0.000279 Acetyl-CoA [cytoplasm] + 0.28742 L-Arginine [cytoplasm] + 0.234232 L-Aspartate [cytoplasm] + 0.001345 Two linked disacharide tripeptide murein units (uncrosslinked, middle of chain) [periplasm] + 0.000223 5-Methyltetrahydrofolate [cytoplasm] + 0.001787 NAD+ [cytoplasm] + 0.008253 Magnesium [cytoplasm] + 0.149336 L-Methionine [cytoplasm] + 0.012379 Ammonium [cytoplasm] + 0.000223 Chorismate [cytoplasm] + 0.000324 Zinc [cytoplasm] + 0.000223 Ubiquinol-8 [cytoplasm] + 0.133993 L-Tyrosine [cytoplasm] + 0.088988 L-Cysteine [cytoplasm] + 0.000223 S-Adenosyl-L-methionine [cytoplasm] + 0.055234 L-Tryptophan [cytoplasm] + 0.333448 L-Lysine [cytoplasm] + 75.5522 ATP [cytoplasm] + 0.000223 5,6,7,8-Tetrahydrofolate [cytoplasm] + 0.024805 DTTP [cytoplasm] + 0.044164 Phosphatidylethanolamine (dihexadecanoyl, n-C16:0) [periplasm] + 0.010599 Phosphatidylglycerol (dihexadecanoyl, n-C16:0) [periplasm] + 0.154187 Glycogen [cytoplasm] + 0.025612 DCTP [cytoplasm] + 0.002944 Cardiolipin (tetrahexadecanoyl, n-C16:0) [periplasm] + 0.00118 Cardiolipin (tetraoctadec-11-enoyl, n-C18:1) [periplasm] + 0.008151 Core oligosaccharide lipid A [extracellular] + 0.017704 Phosphatidylethanolamine (dioctadec-11-enoyl, n-C18:1) [periplasm] + 2.4e-05 Co2+ [cytoplasm] + 0.140101 UTP [cytoplasm] + 0.18569 Potassium [cytoplasm] + 0.006388 Fe2+ [cytoplasm] + 0.024805 DATP [cytoplasm] + 0.000112 NADP+ [cytoplasm] + 0.255712 L-Glutamate [cytoplasm] + 0.006744 Spermidine [cytoplasm] + 0.282306 L-Isoleucine [cytoplasm] + 0.000223 Heme O [cytoplasm] + 0.005381 Two linked disacharide tetrapeptide murein units (uncrosslinked, middle of chain) [periplasm] + 0.255712 L-Glutamine [cytoplasm] + 0.004249 Phosphatidylglycerol (dioctadec-11-enoyl, n-C18:1) [periplasm] + 0.007428 Iron (Fe3+) [cytoplasm] + 7e-06 Molybdopterin cytosine dinucleotide [cytoplasm] + 0.499149 L-Alanine [cytoplasm] + 0.180021 L-Phenylalanine [cytoplasm] + 0.000223 5,10-Methylenetetrahydrofolate [cytoplasm] + 0.000223 2-Demethylmenaquinol 8 [cytoplasm] + 0.000674 Copper [cytoplasm] + 3e-06 Lipoate (protein bound) [cytoplasm] + 5.5e-05 Undecaprenyl diphosphate [cytoplasm] + 70.0288 H2O [cytoplasm] + 0.004952 Calcium [cytoplasm] + 0.595297 Glycine [cytoplasm] + 3.1e-05 Malonyl CoA [cytoplasm] + 0.005448 Two disacharide linked murein units, tetrapeptide corsslinked tetrapeptide (A2pm->D-ala) (middle of chain) [periplasm] + 0.000223 Menaquinol 8 [cytoplasm] + 0.004952 Chloride [cytoplasm] + 0.03435 Phosphatidylethanolamine (dihexadec-9enoyl, n-C16:1) [periplasm] + 0.092056 L-Histidine [cytoplasm] + 2.5e-05 [2Fe-2S] iron-sulfur cluster [cytoplasm] + 0.000223 Riboflavin [cytoplasm] + 0.008244 Phosphatidylglycerol (dihexadec-9-enoyl, n-C16:1) [periplasm] + 0.004126 Sulfate [cytoplasm] + 0.03327 Putrescine [cytoplasm] + 0.209121 GTP [cytoplasm] + 2e-06 Biotin [cytoplasm] + 0.000223 Protoheme [cytoplasm] + 0.000335 NADPH [cytoplasm] + 0.411184 L-Valine [cytoplasm] + 0.214798 L-Proline [cytoplasm] + 7e-06 Molybdate [cytoplasm] + 0.000248 [4Fe-4S] iron-sulfur cluster [cytoplasm] + 4.5e-05 NADH [cytoplasm] + 0.000168 CoA [cytoplasm] + 0.234232 L-Asparagine [cytoplasm] + 0.437778 L-Leucine [cytoplasm] + 0.000223 Enterochelin [cytoplasm] + 0.000673 Three disacharide linked murein units (tetrapeptide crosslinked tetrapeptide (A2pm->D-ala) & tetrapeptide corsslinked tetrapeptide (A2pm->D-ala)) (middle of chain) [periplasm] + 0.025612 DGTP [cytoplasm] + 0.000223 FAD [cytoplasm] + 9.8e-05 Succinyl-CoA [cytoplasm] + 0.00229 Cardiolipin (tetrahexadec-9-enoyl, n-C16:1) [periplasm] => 75.3772 H+ [cytoplasm] + 75.3772 ADP [cytoplasm] + 75.3732 Phosphate [cytoplasm] + 0.749831 Diphosphate [cytoplasm]

13. Aminopeptidase
   H2O + Gly Met <=> L-Methionine + Glycine  (cytoplasm)

14. Aminopeptidase
   H2O + Gly Gln <=> L-Glutamine + Glycine  (cytoplasm)

15. DsbG:glutathione thiotransferase
   Periplasmic disulfide isomerase/thiol-disulphide oxidase (oxidized) + 2 Reduced glutathione => Oxidized glutathione + Periplasmic disulfide isomerase/thiol-disulphide oxidase (reduced)  (periplasm)
   Genes: G_OFS49119__46__1 [OFS49119.1]

16. Pyruvate oximation
   Pyruvate + H+ + Hydroxylamine => H2O + Pyruvic oxime  (periplasm)
   Genes: none (spontaneous)

17. Pyruvic oxime dioxygenase
   O2 + Pyruvic oxime => Pyruvate + 2 H+ + Nitrite  (periplasm)
   Genes: G_OFS36015__46__1 [OFS36015.1]